Synechocystis sp. PCC 6803_GCF_000009725.1.seed (wupeng1998/PEAR): Propanoate metabolism
Organism: Synechocystis sp. PCC 6803
4 reactions and 4 genes.
The model file names no subsystems; reactions are grouped by the subsystem or pathway that their identifiers have in BiGG, VMH, KEGG or MetaCyc, so a group may be only a fragment of its pathway.

- Glycerone-phosphate => Phosphate + 2-Oxopropanal in the cytosol. glycerone-phosphate phosphate-lyase (methylglyoxal-forming) (EC 4.2.3.3), encoded by WP_010874019.1.
- CoA + Propionyladenylate => AMP + H+ + Propionyl-CoA in the cytosol. Propionyladenylate:CoA propionyltransferase (EC 6.2.1.1, 6.2.1.17), encoded by WP_010873726.1.
- Phosphate + Propionyl-CoA <=> CoA + Propionyl phosphate in the cytosol. propanoyl-CoA:phosphate propanoyltransferase (EC 2.3.1.-, 2.3.1.222, 2.3.1.8), encoded by WP_010872337.1.
- NADH + H+ + Propanal <=> NAD + Optal in the cytosol. Propane-1,3-diol:NAD+ 1-oxidoreductase (EC 1.1.1.1, 1.1.1.202), encoded by WP_010874320.1.